Pathway: Metabolic pathways - Serratia sp. Tan611 (part 2 of 9)
KEGG pathway sert01100
Organism: Serratia sp. Tan611 (Prokaryotes > Bacteria > Enterobacteria > Serratia)
Derived from the reference map by orthology, which does not show that the pathway is active here.
Only part of this genome's gene assignments is listed here.

De novo purine biosynthesis, PRPP + glutamine => IMP (module M00048, complete in this genome):
4) 5'-Phosphoribosyl-N-formylglycinamide <=> 2-(Formamido)-N1-(5'-phosphoribosyl)acetamidine. ATP + 5'-Phosphoribosyl-N-formylglycinamide + L-Glutamine + H2O <=> ADP + Orthophosphate + 2-(Formamido)-N1-(5'-phosphoribosyl)acetamidine + L-Glutamate (R04463, EC 6.3.5.3). Catalysed by phosphoribosylformylglycinamidine synthase: purL (TAN611_3616).
5) 2-(Formamido)-N1-(5'-phosphoribosyl)acetamidine <=> Aminoimidazole ribotide. ATP + 2-(Formamido)-N1-(5'-phosphoribosyl)acetamidine <=> ADP + Orthophosphate + Aminoimidazole ribotide (R04208, EC 6.3.3.1). Catalysed by phosphoribosylformylglycinamidine cyclo-ligase: purM (TAN611_3497).
6) Aminoimidazole ribotide <=> 5-Carboxyamino-1-(5-phospho-D-ribosyl)imidazole. ATP + Aminoimidazole ribotide + HCO3- <=> ADP + Orthophosphate + 5-Carboxyamino-1-(5-phospho-D-ribosyl)imidazole (R07404, EC 6.3.4.18). Catalysed by 5-(carboxyamino)imidazole ribonucleotide synthase: purK (TAN611_1152).
7) 5-Carboxyamino-1-(5-phospho-D-ribosyl)imidazole <=> 1-(5-Phospho-D-ribosyl)-5-amino-4-imidazolecarboxylate (R07405, EC 5.4.99.18). Catalysed by 5-(carboxyamino)imidazole ribonucleotide mutase: purE (TAN611_1153).
8) 1-(5-Phospho-D-ribosyl)-5-amino-4-imidazolecarboxylate <=> 1-(5'-Phosphoribosyl)-5-amino-4-(N-succinocarboxamide)-imidazole. ATP + 1-(5-Phospho-D-ribosyl)-5-amino-4-imidazolecarboxylate + L-Aspartate <=> ADP + Orthophosphate + 1-(5'-Phosphoribosyl)-5-amino-4-(N-succinocarboxamide)-imidazole (R04591, EC 6.3.2.6). Catalysed by phosphoribosylaminoimidazole-succinocarboxamide synthase: purC (TAN611_3481).
9) 1-(5'-Phosphoribosyl)-5-amino-4-(N-succinocarboxamide)-imidazole <=> 1-(5'-Phosphoribosyl)-5-amino-4-imidazolecarboxamide. 1-(5'-Phosphoribosyl)-5-amino-4-(N-succinocarboxamide)-imidazole <=> Fumarate + 1-(5'-Phosphoribosyl)-5-amino-4-imidazolecarboxamide (R04559, EC 4.3.2.2). Catalysed by adenylosuccinate lyase: purB (TAN611_2024).
10) 1-(5'-Phosphoribosyl)-5-amino-4-imidazolecarboxamide <=> 1-(5'-Phosphoribosyl)-5-formamido-4-imidazolecarboxamide. 10-Formyltetrahydrofolate + 1-(5'-Phosphoribosyl)-5-amino-4-imidazolecarboxamide <=> Tetrahydrofolate + 1-(5'-Phosphoribosyl)-5-formamido-4-imidazolecarboxamide (R04560, EC 2.1.2.3). Catalysed by phosphoribosylaminoimidazolecarboxamide formyltransferase / IMP cyclohydrolase: purH (TAN611_0268).
11) 1-(5'-Phosphoribosyl)-5-formamido-4-imidazolecarboxamide <=> IMP. IMP + H2O <=> 1-(5'-Phosphoribosyl)-5-formamido-4-imidazolecarboxamide (R01127, EC 3.5.4.10). Catalysed by phosphoribosylaminoimidazolecarboxamide formyltransferase / IMP cyclohydrolase: purH.

Heme biosynthesis, plants and bacteria, glutamate => heme (module M00121, complete in this genome):
1) L-Glutamate <=> L-Glutamyl-tRNA(Glu). tRNA(Glu) + L-Glutamate + ATP <=> L-Glutamyl-tRNA(Glu) + Diphosphate + AMP (R05578, EC 6.1.1.17). Catalysed by glutamyl-tRNA synthetase: gltX (TAN611_3403).
2) L-Glutamyl-tRNA(Glu) <=> (S)-4-Amino-5-oxopentanoate. L-Glutamyl-tRNA(Glu) + NADPH + H+ <=> (S)-4-Amino-5-oxopentanoate + tRNA(Glu) + NADP+ (R04109, EC 1.2.1.70). Catalysed by glutamyl-tRNA reductase: hemA (TAN611_2742).
3) (S)-4-Amino-5-oxopentanoate <=> 5-Aminolevulinate. 5-Aminolevulinate <=> (S)-4-Amino-5-oxopentanoate (R02272, EC 5.4.3.8). Catalysed by glutamate-1-semialdehyde 2,1-aminomutase: hemL (TAN611_0799).
4) 5-Aminolevulinate <=> Porphobilinogen. 2 5-Aminolevulinate <=> Porphobilinogen + 2 H2O (R00036, EC 4.2.1.24). Catalysed by porphobilinogen synthase: hemB (TAN611_0224), hemB (TAN611_1940).
5) Porphobilinogen <=> Hydroxymethylbilane. 4 Porphobilinogen + H2O <=> Hydroxymethylbilane + 4 Ammonia (R00084, EC 2.5.1.61). Catalysed by hydroxymethylbilane synthase: hemC (TAN611_0138).
6) Hydroxymethylbilane <=> Uroporphyrinogen III. Hydroxymethylbilane <=> Uroporphyrinogen III + H2O (R03165, EC 4.2.1.75). Catalysed by uroporphyrinogen-III synthase: hemD (TAN611_0137).
7) Uroporphyrinogen III <=> Coproporphyrinogen III. Uroporphyrinogen III <=> Coproporphyrinogen III + 4 CO2 (R03197, EC 4.1.1.37). Catalysed by uroporphyrinogen decarboxylase: hemE (TAN611_0262).
8) Coproporphyrinogen III <=> Protoporphyrinogen IX. Coproporphyrinogen III + Oxygen <=> Protoporphyrinogen IX + 2 CO2 + 2 H2O (R03220, EC 1.3.3.3). Catalysed by coproporphyrinogen III oxidase: hemF (TAN611_3447). Alternatively: Coproporphyrinogen III + 2 S-Adenosyl-L-methionine <=> Protoporphyrinogen IX + 2 CO2 + 2 L-Methionine + 2 5'-Deoxyadenosine (R06895, EC 1.3.98.3). Catalysed by oxygen-independent coproporphyrinogen III oxidase: hemN (TAN611_4764).
9) Protoporphyrinogen IX <=> Protoporphyrin. Protoporphyrinogen IX + 3 Quinone <=> Protoporphyrin + 3 Hydroquinone (R09489, EC 1.3.5.3). Catalysed by menaquinone-dependent protoporphyrinogen oxidase: hemG (TAN611_0234).
10) Protoporphyrin <=> Heme. Protoporphyrin + Fe2+ <=> Heme + 2 H+ (R00310, EC 4.98.1.1). Catalysed by protoporphyrin/coproporphyrin ferrochelatase: hemH (TAN611_1135).

Histidine biosynthesis, PRPP => histidine (module M00026, complete in this genome):
1) 5-Phospho-alpha-D-ribose 1-diphosphate <=> 1-(5-Phospho-D-ribosyl)-ATP. 1-(5-Phospho-D-ribosyl)-ATP + Diphosphate <=> ATP + 5-Phospho-alpha-D-ribose 1-diphosphate (R01071, EC 2.4.2.17). Catalysed by ATP phosphoribosyltransferase: hisG (TAN611_1648).
2) 1-(5-Phospho-D-ribosyl)-ATP <=> Phosphoribosyl-AMP. 1-(5-Phospho-D-ribosyl)-ATP + H2O <=> Phosphoribosyl-AMP + Diphosphate (R04035, EC 3.6.1.31). Catalysed by phosphoribosyl-AMP cyclohydrolase / phosphoribosyl-ATP pyrophosphohydrolase: hisI (TAN611_1641).
3) Phosphoribosyl-AMP <=> 5-(5-Phospho-D-ribosylaminoformimino)-1-(5-phosphoribosyl)-imidazole-4-carboxamide. Phosphoribosyl-AMP + H2O <=> 5-(5-Phospho-D-ribosylaminoformimino)-1-(5-phosphoribosyl)-imidazole-4-carboxamide (R04037, EC 3.5.4.19). Catalysed by phosphoribosyl-AMP cyclohydrolase / phosphoribosyl-ATP pyrophosphohydrolase: hisI.
4) 5-(5-Phospho-D-ribosylaminoformimino)-1-(5-phosphoribosyl)-imidazole-4-carboxamide <=> N-(5'-Phospho-D-1'-ribulosylformimino)-5-amino-1-(5''-phospho-D-ribosyl)-4-imidazolecarboxamide (R04640, EC 5.3.1.16). Catalysed by phosphoribosylformimino-5-aminoimidazole carboxamide ribotide isomerase: hisA (TAN611_1643).
5) N-(5'-Phospho-D-1'-ribulosylformimino)-5-amino-1-(5''-phospho-D-ribosyl)-4-imidazolecarboxamide <=> D-erythro-1-(Imidazol-4-yl)glycerol 3-phosphate. N-(5'-Phospho-D-1'-ribulosylformimino)-5-amino-1-(5''-phospho-D-ribosyl)-4-imidazolecarboxamide + L-Glutamine <=> D-erythro-1-(Imidazol-4-yl)glycerol 3-phosphate + 1-(5'-Phosphoribosyl)-5-amino-4-imidazolecarboxamide + L-Glutamate (R04558, EC 4.3.2.10). Catalysed by imidazole glycerol-phosphate synthase subunit HisF: hisF (TAN611_1642); imidazole glycerol-phosphate synthase subunit HisH: hisH (TAN611_1644).
6) D-erythro-1-(Imidazol-4-yl)glycerol 3-phosphate <=> 3-(Imidazol-4-yl)-2-oxopropyl phosphate. D-erythro-1-(Imidazol-4-yl)glycerol 3-phosphate <=> 3-(Imidazol-4-yl)-2-oxopropyl phosphate + H2O (R03457, EC 4.2.1.19). Catalysed by imidazoleglycerol-phosphate dehydratase / histidinol-phosphatase: hisB (TAN611_1645).
7) 3-(Imidazol-4-yl)-2-oxopropyl phosphate <=> L-Histidinol phosphate. L-Histidinol phosphate + 2-Oxoglutarate <=> 3-(Imidazol-4-yl)-2-oxopropyl phosphate + L-Glutamate (R03243, EC 2.6.1.9). Catalysed by histidinol-phosphate aminotransferase: hisC (TAN611_1646), hisC (TAN611_2337).
8) L-Histidinol phosphate <=> L-Histidinol. L-Histidinol phosphate + H2O <=> L-Histidinol + Orthophosphate (R03013, EC 3.1.3.15). Catalysed by imidazoleglycerol-phosphate dehydratase / histidinol-phosphatase: hisB.
9) L-Histidinol <=> L-Histidinal. L-Histidinol + NAD+ <=> L-Histidinal + NADH + H+ (R03012, EC 1.1.1.23). Catalysed by histidinol dehydrogenase: hisD (TAN611_1647).
10) L-Histidinal <=> L-Histidine. L-Histidinal + H2O + NAD+ <=> L-Histidine + NADH + H+ (R01163, EC 1.1.1.23). Catalysed by histidinol dehydrogenase: hisD.

Methionine salvage pathway (module M00034, complete in this genome):
1) L-Methionine <=> S-Adenosyl-L-methionine. Orthophosphate + Diphosphate + S-Adenosyl-L-methionine <=> ATP + L-Methionine + H2O (R00177, EC 2.5.1.6). Catalysed by S-adenosylmethionine synthetase: metK (TAN611_3923).
2) S-Adenosyl-L-methionine <=> S-Adenosylmethioninamine. S-Adenosyl-L-methionine + H+ <=> S-Adenosylmethioninamine + CO2 (R00178, EC 4.1.1.50). Catalysed by S-adenosylmethionine decarboxylase: speD (TAN611_3959).
3) S-Adenosylmethioninamine <=> 5'-Methylthioadenosine. S-Adenosylmethioninamine + Putrescine <=> 5'-Methylthioadenosine + Spermidine (R01920, EC 2.5.1.16). Catalysed by spermidine synthase: speE (TAN611_3958).
4) 5'-Methylthioadenosine <=> 5-Methylthio-D-ribose. 5'-Methylthioadenosine + H2O <=> Adenine + 5-Methylthio-D-ribose (R01401, EC 3.2.2.9). Catalysed by adenosylhomocysteine nucleosidase: pfs (TAN611_0805).
5) 5-Methylthio-D-ribose <=> S-Methyl-5-thio-D-ribose 1-phosphate. ATP + 5-Methylthio-D-ribose <=> ADP + S-Methyl-5-thio-D-ribose 1-phosphate (R04143, EC 2.7.1.100). Catalysed by 5-methylthioribose kinase: mtnK (TAN611_0953).
6) S-Methyl-5-thio-D-ribose 1-phosphate <=> S-Methyl-5-thio-D-ribulose 1-phosphate (R04420, EC 5.3.1.23). Catalysed by methylthioribose-1-phosphate isomerase: mtnA (TAN611_0952).
7) S-Methyl-5-thio-D-ribulose 1-phosphate <=> 2,3-Diketo-5-methylthiopentyl-1-phosphate. S-Methyl-5-thio-D-ribulose 1-phosphate <=> 2,3-Diketo-5-methylthiopentyl-1-phosphate + H2O (R07392, EC 4.2.1.109). Catalysed by methylthioribulose-1-phosphate dehydratase: mtnB (TAN611_0949).
8) 2,3-Diketo-5-methylthiopentyl-1-phosphate <=> 2-Hydroxy-3-keto-5-methylthiopentenyl-1-phosphate. Reaction R07393.
9) 2-Hydroxy-3-keto-5-methylthiopentenyl-1-phosphate <=> 1,2-Dihydroxy-5-(methylthio)pent-1-en-3-one. Reaction R07394.
- Alternative to steps 8-9: 2,3-Diketo-5-methylthiopentyl-1-phosphate <=> 1,2-Dihydroxy-5-(methylthio)pent-1-en-3-one. 2,3-Diketo-5-methylthiopentyl-1-phosphate + H2O <=> 1,2-Dihydroxy-5-(methylthio)pent-1-en-3-one + Orthophosphate (R07395, EC 3.1.3.77). Catalysed by enolase-phosphatase E1: mtnC (TAN611_0950).
10) 1,2-Dihydroxy-5-(methylthio)pent-1-en-3-one <=> 4-Methylthio-2-oxobutanoic acid. 1,2-Dihydroxy-5-(methylthio)pent-1-en-3-one + Oxygen <=> 4-Methylthio-2-oxobutanoic acid + Formate (R07364, EC 1.13.11.54). Catalysed by 1,2-dihydroxy-3-keto-5-methylthiopentene dioxygenase: mtnD (TAN611_0951).
11) 4-Methylthio-2-oxobutanoic acid <=> L-Methionine. 4-Methylthio-2-oxobutanoic acid + L-Glutamate <=> L-Methionine + 2-Oxoglutarate (R07396, EC 2.6.1.57). Catalysed by aromatic-amino-acid transaminase: tyrB (TAN611_3069), tyrB (TAN611_4379).

KDO2-lipid A biosynthesis, Raetz pathway, LpxL-LpxM type (module M00060, complete in this genome):
1) UDP-N-acetyl-alpha-D-glucosamine <=> UDP-3-O-(3-hydroxytetradecanoyl)-N-acetylglucosamine. (3R)-3-Hydroxytetradecanoyl-[acyl-carrier protein] + UDP-N-acetyl-alpha-D-glucosamine <=> Acyl-carrier protein + UDP-3-O-(3-hydroxytetradecanoyl)-N-acetylglucosamine (R04567, EC 2.3.1.129). Catalysed by UDP-N-acetylglucosamine acyltransferase: lpxA (TAN611_3732).
2) UDP-3-O-(3-hydroxytetradecanoyl)-N-acetylglucosamine <=> UDP-3-O-(3-hydroxytetradecanoyl)-D-glucosamine. UDP-3-O-(3-hydroxytetradecanoyl)-N-acetylglucosamine + H2O <=> UDP-3-O-(3-hydroxytetradecanoyl)-D-glucosamine + Acetate (R04587, EC 3.5.1.108). Catalysed by UDP-3-O-[3-hydroxymyristoyl] N-acetylglucosamine deacetylase: lpxC (TAN611_0785).
3) UDP-3-O-(3-hydroxytetradecanoyl)-D-glucosamine <=> UDP-2,3-bis(3-hydroxytetradecanoyl)glucosamine. UDP-3-O-(3-hydroxytetradecanoyl)-D-glucosamine + (3R)-3-Hydroxytetradecanoyl-[acyl-carrier protein] <=> UDP-2,3-bis(3-hydroxytetradecanoyl)glucosamine + Acyl-carrier protein (R04550, EC 2.3.1.191). Catalysed by UDP-3-O-[3-hydroxymyristoyl] glucosamine N-acyltransferase: lpxD (TAN611_3734).
4) UDP-2,3-bis(3-hydroxytetradecanoyl)glucosamine <=> Lipid X. UDP-2,3-bis(3-hydroxytetradecanoyl)glucosamine + H2O <=> UMP + Lipid X (R04549, EC 3.6.1.54). Catalysed by UDP-2,3-diacylglucosamine hydrolase: lpxH (TAN611_1154).
5) UDP-2,3-bis(3-hydroxytetradecanoyl)glucosamine + Lipid X <=> Lipid A disaccharide. UDP-2,3-bis(3-hydroxytetradecanoyl)glucosamine + Lipid X <=> UDP + Lipid A disaccharide (R04606, EC 2.4.1.182). Catalysed by lipid-A-disaccharide synthase: lpxB (TAN611_3731).
6) Lipid A disaccharide <=> 2,3,2'3'-Tetrakis(3-hydroxytetradecanoyl)-D-glucosaminyl-1,6-beta-D-glucosamine 1,4'-bisphosphate. ATP + Lipid A disaccharide <=> ADP + 2,3,2'3'-Tetrakis(3-hydroxytetradecanoyl)-D-glucosaminyl-1,6-beta-D-glucosamine 1,4'-bisphosphate (R04657, EC 2.7.1.130). Catalysed by tetraacyldisaccharide 4'-kinase: lpxK (TAN611_1738).
7) 2,3,2'3'-Tetrakis(3-hydroxytetradecanoyl)-D-glucosaminyl-1,6-beta-D-glucosamine 1,4'-bisphosphate <=> 3-Deoxy-D-manno-octulosonyl-lipid IV(A). 2,3,2'3'-Tetrakis(3-hydroxytetradecanoyl)-D-glucosaminyl-1,6-beta-D-glucosamine 1,4'-bisphosphate + CMP-3-deoxy-D-manno-octulosonate <=> 3-Deoxy-D-manno-octulosonyl-lipid IV(A) + CMP (R04658, EC 2.4.99.12). Catalysed by 3-deoxy-D-manno-octulosonic-acid transferase: kdtA (TAN611_4707).
8) 3-Deoxy-D-manno-octulosonyl-lipid IV(A) <=> KDO2-lipid IVA. 3-Deoxy-D-manno-octulosonyl-lipid IV(A) + CMP-3-deoxy-D-manno-octulosonate <=> KDO2-lipid IVA + CMP (R05074, EC 2.4.99.13). Catalysed by 3-deoxy-D-manno-octulosonic-acid transferase: kdtA.
9) KDO2-lipid IVA <=> Lauroyl-KDO2-lipid IV(A). Dodecanoyl-[acyl-carrier protein] + KDO2-lipid IVA <=> Lauroyl-KDO2-lipid IV(A) + Acyl-carrier protein (R05146, EC 2.3.1.241). Catalysed by Kdo2-lipid IVA lauroyltransferase/acyltransferase: lpxL (TAN611_1962), lpxL (TAN611_3045).
10) Lauroyl-KDO2-lipid IV(A) <=> KDO2-lipid A. Tetradecanoyl-[acp] + Lauroyl-KDO2-lipid IV(A) <=> KDO2-lipid A + Acyl-carrier protein (R05075, EC 2.3.1.243). Catalysed by lauroyl-Kdo2-lipid IVA myristoyltransferase: lpxM (TAN611_2700).

Glycolysis (Embden-Meyerhof pathway), glucose => pyruvate (module M00001, complete in this genome):
1) alpha-D-Glucose <=> alpha-D-Glucose 6-phosphate. ATP + alpha-D-Glucose <=> ADP + alpha-D-Glucose 6-phosphate (R01786, EC 2.7.1.2). Catalysed by glucokinase: glk (TAN611_3393).
2) alpha-D-Glucose 6-phosphate <=> D-Fructose 6-phosphate. Reaction R13199 (pgi), as in step 9 of module M00004.
3) D-Fructose 6-phosphate <=> D-Fructose 1,6-bisphosphate. ATP + D-Fructose 6-phosphate <=> ADP + D-Fructose 1,6-bisphosphate (R00756, EC 2.7.1.11). Catalysed by 6-phosphofructokinase 1: TAN611_2558.
4) D-Fructose 1,6-bisphosphate <=> Glycerone phosphate + D-Glyceraldehyde 3-phosphate (R01068, EC 4.1.2.13). Catalysed by fructose-bisphosphate aldolase, class II: fbaA (TAN611_2561), fbaA (TAN611_3898); fructose-bisphosphate aldolase, class I: fbaB (TAN611_3529).
5) Glycerone phosphate <=> D-Glyceraldehyde 3-phosphate. D-Glyceraldehyde 3-phosphate <=> Glycerone phosphate (R01015, EC 5.3.1.1). Catalysed by triosephosphate isomerase (TIM): tpiA (TAN611_4676).
6) D-Glyceraldehyde 3-phosphate <=> 3-Phospho-D-glyceroyl phosphate. D-Glyceraldehyde 3-phosphate + Orthophosphate + NAD+ <=> 3-Phospho-D-glyceroyl phosphate + NADH + H+ (R01061, EC 1.2.1.12). Catalysed by glyceraldehyde 3-phosphate dehydrogenase (phosphorylating): gap (TAN611_2477), gapA (TAN611_2659).
7) 3-Phospho-D-glyceroyl phosphate <=> 3-Phospho-D-glycerate. ATP + 3-Phospho-D-glycerate <=> ADP + 3-Phospho-D-glyceroyl phosphate (R01512, EC 2.7.2.3). Catalysed by phosphoglycerate kinase: pgk (TAN611_3899).
8) 3-Phospho-D-glycerate <=> 2-Phospho-D-glycerate. 2-Phospho-D-glycerate <=> 3-Phospho-D-glycerate (R01518, EC 5.4.2.11, 5.4.2.12). Catalysed by 2,3-bisphosphoglycerate-dependent phosphoglycerate mutase: gpmA (TAN611_1272); 2,3-bisphosphoglycerate-independent phosphoglycerate mutase: gpmI (TAN611_4690); 2,3-bisphosphoglycerate-dependent phosphoglycerate mutase: ytjC (TAN611_0695).
9) 2-Phospho-D-glycerate <=> Phosphoenolpyruvate. 2-Phospho-D-glycerate <=> Phosphoenolpyruvate + H2O (R00658, EC 4.2.1.11). Catalysed by enolase 1/2/3: eno (TAN611_0821).
10) Phosphoenolpyruvate <=> Pyruvate. ATP + Pyruvate <=> ADP + Phosphoenolpyruvate (R00200, EC 2.7.1.40). Catalysed by pyruvate kinase: pykF (TAN611_2198), pykA (TAN611_2698).

Menaquinone biosynthesis, chorismate (+ polyprenyl-PP) => menaquinol (module M00116, complete in this genome):
1) Chorismate <=> Isochorismate (R01717, EC 5.4.4.2). Catalysed by menaquinone-specific isochorismate synthase: menF (TAN611_3277).
2) Isochorismate <=> 2-Succinyl-5-enolpyruvyl-6-hydroxy-3-cyclohexene-1-carboxylate. Isochorismate + 2-Oxoglutarate <=> 2-Succinyl-5-enolpyruvyl-6-hydroxy-3-cyclohexene-1-carboxylate + CO2 (R08165, EC 2.2.1.9). Catalysed by 2-succinyl-5-enolpyruvyl-6-hydroxy-3-cyclohexene-1-carboxylate synthase: menD (TAN611_3276).
3) 2-Succinyl-5-enolpyruvyl-6-hydroxy-3-cyclohexene-1-carboxylate <=> (1R,6R)-6-Hydroxy-2-succinylcyclohexa-2,4-diene-1-carboxylate. 2-Succinyl-5-enolpyruvyl-6-hydroxy-3-cyclohexene-1-carboxylate <=> (1R,6R)-6-Hydroxy-2-succinylcyclohexa-2,4-diene-1-carboxylate + Pyruvate (R08166, EC 4.2.99.20). Catalysed by 2-succinyl-6-hydroxy-2,4-cyclohexadiene-1-carboxylate synthase: yfbB (TAN611_3275).
4) (1R,6R)-6-Hydroxy-2-succinylcyclohexa-2,4-diene-1-carboxylate <=> 2-Succinylbenzoate. 2-Succinylbenzoate + H2O <=> (1R,6R)-6-Hydroxy-2-succinylcyclohexa-2,4-diene-1-carboxylate (R04031, EC 4.2.1.113). Catalysed by o-succinylbenzoate synthase: menC (TAN611_3273).
5) 2-Succinylbenzoate <=> 2-Succinylbenzoyl-CoA. ATP + 2-Succinylbenzoate + CoA <=> AMP + Diphosphate + 2-Succinylbenzoyl-CoA (R04030, EC 6.2.1.26). Catalysed by o-succinylbenzoate---CoA ligase: menE (TAN611_3272).
6) 2-Succinylbenzoyl-CoA <=> 1,4-Dihydroxy-2-naphthoyl-CoA. 2-Succinylbenzoyl-CoA <=> 1,4-Dihydroxy-2-naphthoyl-CoA + H2O (R07263, EC 4.1.3.36). Catalysed by naphthoate synthase: menB (TAN611_3274).
7) 1,4-Dihydroxy-2-naphthoyl-CoA <=> 1,4-Dihydroxy-2-naphthoate. 1,4-Dihydroxy-2-naphthoyl-CoA + H2O <=> 1,4-Dihydroxy-2-naphthoate + CoA (R07262, EC 3.1.2.28). Catalysed by 1,4-dihydroxy-2-naphthoyl-CoA hydrolase: ydiI (TAN611_2187).
8) 1,4-Dihydroxy-2-naphthoate + all-trans-Polyprenyl diphosphate <=> Demethylmenaquinol. all-trans-Polyprenyl diphosphate + 1,4-Dihydroxy-2-naphthoate <=> Demethylmenaquinol + Diphosphate + CO2 (R10757, EC 2.5.1.74). Catalysed by 1,4-dihydroxy-2-naphthoate polyprenyltransferase: menA (TAN611_4666).
9) Demethylmenaquinol <=> Menaquinol. Demethylmenaquinol + S-Adenosyl-L-methionine <=> Menaquinol + S-Adenosyl-L-homocysteine (R09736, EC 2.1.1.163). Catalysed by demethylmenaquinone methyltransferase / 2-methoxy-6-polyprenyl-1,4-benzoquinol methylase: ubiE (TAN611_0217).

Ubiquinone biosynthesis, prokaryotes, chorismate (+ polyprenyl-PP) => ubiquinol (module M00117, complete in this genome):
1) Chorismate <=> 4-Hydroxybenzoate. 4-Hydroxybenzoate + Pyruvate <=> Chorismate (R01302, EC 4.1.3.40). Catalysed by chorismate lyase: ubiC (TAN611_4396).
2) 4-Hydroxybenzoate + all-trans-Polyprenyl diphosphate <=> 4-Hydroxy-3-polyprenylbenzoate. all-trans-Polyprenyl diphosphate + 4-Hydroxybenzoate <=> 4-Hydroxy-3-polyprenylbenzoate + Diphosphate (R05000, EC 2.5.1.39). Catalysed by 4-hydroxybenzoate polyprenyltransferase: ubiA (TAN611_4395).
3) 4-Hydroxy-3-polyprenylbenzoate <=> 2-Polyprenylphenol. 2-Polyprenylphenol + CO2 <=> 4-Hydroxy-3-polyprenylbenzoate (R04985, EC 4.1.1.98). Catalysed by 4-hydroxy-3-polyprenylbenzoate decarboxylase: ubiD (TAN611_0227); flavin prenyltransferase: ubiX (TAN611_3326).
4) 2-Polyprenylphenol <=> 2-Polyprenyl-6-hydroxyphenol. 2-Polyprenylphenol + NADPH + H+ + Oxygen <=> 2-Polyprenyl-6-hydroxyphenol + NADP+ + H2O (R08768, EC 1.14.13.240). Catalysed by 2-polyprenylphenol 6-hydroxylase: visC (TAN611_3884).
5) 2-Polyprenyl-6-hydroxyphenol <=> 2-Polyprenyl-6-methoxyphenol. 2-Polyprenyl-6-hydroxyphenol + S-Adenosyl-L-methionine <=> 2-Polyprenyl-6-methoxyphenol + S-Adenosyl-L-homocysteine (R08769, EC 2.1.1.222). Catalysed by 2-polyprenyl-6-hydroxyphenyl methylase / 3-demethylubiquinone-9 3-methyltransferase: ubiG (TAN611_3263).
6) 2-Polyprenyl-6-methoxyphenol <=> 2-Methoxy-6-all-trans-polyprenyl-1,4-benzoquinol. 2-Polyprenyl-6-methoxyphenol + Oxygen <=> 2-Methoxy-6-all-trans-polyprenyl-1,4-benzoquinol + H2O (R12658, EC 1.14.13.-). Catalysed by 2-octaprenyl-6-methoxyphenol hydroxylase: ubiH (TAN611_3885).
7) 2-Methoxy-6-all-trans-polyprenyl-1,4-benzoquinol <=> 5-Methoxy-2-methyl-3-(all-trans-polyprenyl)benzene-1,4-diol. S-Adenosyl-L-methionine + 2-Methoxy-6-all-trans-polyprenyl-1,4-benzoquinol <=> S-Adenosyl-L-homocysteine + 5-Methoxy-2-methyl-3-(all-trans-polyprenyl)benzene-1,4-diol (R09737, EC 2.1.1.201). Catalysed by demethylmenaquinone methyltransferase / 2-methoxy-6-polyprenyl-1,4-benzoquinol methylase: ubiE.
8) 5-Methoxy-2-methyl-3-(all-trans-polyprenyl)benzene-1,4-diol <=> 3-Demethylubiquinol. 5-Methoxy-2-methyl-3-(all-trans-polyprenyl)benzene-1,4-diol + Reduced acceptor + Oxygen <=> 3-Demethylubiquinol + Acceptor + H2O (R12067, EC 1.14.99.60). Catalysed by 3-demethoxyubiquinol 3-hydroxylase: ubiF (TAN611_1206).
9) 3-Demethylubiquinol <=> Ubiquinol. S-Adenosyl-L-methionine + 3-Demethylubiquinol <=> S-Adenosyl-L-homocysteine + Ubiquinol (R12657, EC 2.1.1.64). Catalysed by 2-polyprenyl-6-hydroxyphenyl methylase / 3-demethylubiquinone-9 3-methyltransferase: ubiG.

Lysine biosynthesis, succinyl-DAP pathway, aspartate => lysine (module M00016, complete in this genome):
1) L-Aspartate <=> 4-Phospho-L-aspartate. ATP + L-Aspartate <=> ADP + 4-Phospho-L-aspartate (R00480, EC 2.7.2.4). Catalysed by aspartate kinase: lysC (TAN611_4408); bifunctional aspartokinase / homoserine dehydrogenase 1: thrA (TAN611_0701).
2) 4-Phospho-L-aspartate <=> L-Aspartate 4-semialdehyde. L-Aspartate 4-semialdehyde + Orthophosphate + NADP+ <=> 4-Phospho-L-aspartate + NADPH + H+ (R02291, EC 1.2.1.11). Catalysed by aspartate-semialdehyde dehydrogenase: asd (TAN611_4570).
3) L-Aspartate 4-semialdehyde <=> (2S,4S)-4-Hydroxy-2,3,4,5-tetrahydrodipicolinate. Reaction R10147.
4) (2S,4S)-4-Hydroxy-2,3,4,5-tetrahydrodipicolinate <=> 2,3,4,5-Tetrahydrodipicolinate. 2,3,4,5-Tetrahydrodipicolinate + NAD+ + H2O <=> (2S,4S)-4-Hydroxy-2,3,4,5-tetrahydrodipicolinate + NADH + H+ (R04198, EC 1.17.1.8). Catalysed by 4-hydroxy-tetrahydrodipicolinate reductase: dapB (TAN611_0724). Alternatively: 2,3,4,5-Tetrahydrodipicolinate + NADP+ + H2O <=> (2S,4S)-4-Hydroxy-2,3,4,5-tetrahydrodipicolinate + NADPH + H+ (R04199, EC 1.17.1.8). Catalysed by 4-hydroxy-tetrahydrodipicolinate reductase: dapB.
5) 2,3,4,5-Tetrahydrodipicolinate <=> N-Succinyl-2-L-amino-6-oxoheptanedioate. Succinyl-CoA + 2,3,4,5-Tetrahydrodipicolinate + H2O <=> CoA + N-Succinyl-2-L-amino-6-oxoheptanedioate (R04365, EC 2.3.1.117). Catalysed by 2,3,4,5-tetrahydropyridine-2,6-dicarboxylate N-succinyltransferase: dapD (TAN611_3747).
6) N-Succinyl-2-L-amino-6-oxoheptanedioate <=> N-Succinyl-LL-2,6-diaminoheptanedioate. N-Succinyl-LL-2,6-diaminoheptanedioate + 2-Oxoglutarate <=> N-Succinyl-2-L-amino-6-oxoheptanedioate + L-Glutamate (R04475, EC 2.6.1.17). Catalysed by acetylornithine/N-succinyldiaminopimelate aminotransferase: argD (TAN611_4505).
7) N-Succinyl-LL-2,6-diaminoheptanedioate <=> LL-2,6-Diaminoheptanedioate. N-Succinyl-LL-2,6-diaminoheptanedioate + H2O <=> Succinate + LL-2,6-Diaminoheptanedioate (R02734, EC 3.5.1.18). Catalysed by succinyl-diaminopimelate desuccinylase: dapE (TAN611_3476).
8) LL-2,6-Diaminoheptanedioate <=> meso-2,6-Diaminoheptanedioate (R02735, EC 5.1.1.7). Catalysed by diaminopimelate epimerase: dapF (TAN611_0142).
9) meso-2,6-Diaminoheptanedioate <=> L-Lysine. meso-2,6-Diaminoheptanedioate <=> L-Lysine + CO2 (R00451, EC 4.1.1.20). Catalysed by diaminopimelate decarboxylase: lysA (TAN611_3796).

Methionine biosynthesis, aspartate => homoserine => methionine (module M00017, complete in this genome):
1) L-Aspartate <=> 4-Phospho-L-aspartate. Reaction R00480 (lysC, thrA), as in step 1 of module M00016.
2) 4-Phospho-L-aspartate <=> L-Aspartate 4-semialdehyde. Reaction R02291 (asd), as in step 2 of module M00016.
3) L-Aspartate 4-semialdehyde <=> L-Homoserine. L-Homoserine + NAD+ <=> L-Aspartate 4-semialdehyde + NADH + H+ (R01773, EC 1.1.1.3). Catalysed by bifunctional aspartokinase / homoserine dehydrogenase 1: thrA. Alternatively: L-Homoserine + NADP+ <=> L-Aspartate 4-semialdehyde + NADPH + H+ (R01775, EC 1.1.1.3). Catalysed by bifunctional aspartokinase / homoserine dehydrogenase 1: thrA.
4) L-Homoserine <=> O-Succinyl-L-homoserine. Succinyl-CoA + L-Homoserine <=> CoA + O-Succinyl-L-homoserine (R01777, EC 2.3.1.46). Catalysed by homoserine O-succinyltransferase/O-acetyltransferase: metA (TAN611_4421).
5) O-Succinyl-L-homoserine <=> L-Cystathionine. O-Succinyl-L-homoserine + L-Cysteine <=> L-Cystathionine + Succinate (R03260, EC 2.5.1.48). Catalysed by cystathionine gamma-synthase: metB (TAN611_4657).
6) From the product of step 3: L-Homoserine <=> O-Phospho-L-homoserine. ATP + L-Homoserine <=> ADP + O-Phospho-L-homoserine (R01771, EC 2.7.1.39). Catalysed by homoserine kinase: thrB (TAN611_0702).
7) O-Phospho-L-homoserine <=> L-Cystathionine. Reaction R13363.
8) L-Cystathionine <=> L-Homocysteine. L-Cystathionine + H2O <=> L-Homocysteine + Ammonia + Pyruvate (R01286, EC 4.4.1.13). Catalysed by cysteine-S-conjugate beta-lyase: metC (TAN611_4159).
9) L-Homocysteine <=> L-Methionine. 5-Methyltetrahydrofolate + L-Homocysteine <=> Tetrahydrofolate + L-Methionine (R00946, EC 2.1.1.13). Catalysed by 5-methyltetrahydrofolate--homocysteine methyltransferase: metH (TAN611_4412).

Thiamine biosynthesis, prokaryotes, AIR (+ DXP/tyrosine) => TMP/TPP (module M00127, complete in this genome):
1) Sulfur-carrier protein <=> Adenylyl-[sulfur-carrier protein]. Sulfur-carrier protein + ATP <=> Adenylyl-[sulfur-carrier protein] + Diphosphate (R07459, EC 2.7.7.73). Catalysed by sulfur carrier protein ThiS adenylyltransferase: thiF (TAN611_0257).
2) Adenylyl-[sulfur-carrier protein] <=> Thiocarboxy-[sulfur-carrier protein]. [Enzyme]-S-sulfanylcysteine + Adenylyl-[sulfur-carrier protein] + Reduced acceptor <=> AMP + Thiocarboxy-[sulfur-carrier protein] + [Enzyme]-cysteine + Acceptor (R07461, EC 2.8.1.4). Catalysed by tRNA uracil 4-sulfurtransferase: thiI (TAN611_1067).
3) New starting compound: L-Tyrosine <=> Iminoglycine. L-Tyrosine + S-Adenosyl-L-methionine + Reduced acceptor <=> Iminoglycine + 4-Cresol + 5'-Deoxyadenosine + L-Methionine + Acceptor (R10246, EC 4.1.99.19). Catalysed by 2-iminoacetate synthase: thiH (TAN611_0254).
4) 1-Deoxy-D-xylulose 5-phosphate + Iminoglycine + Thiocarboxy-[sulfur-carrier protein] <=> 2-[(2R,5Z)-2-Carboxy-4-methylthiazol-5(2H)-ylidene]ethyl phosphate. 1-Deoxy-D-xylulose 5-phosphate + Iminoglycine + Thiocarboxy-[sulfur-carrier protein] <=> 2-[(2R,5Z)-2-Carboxy-4-methylthiazol-5(2H)-ylidene]ethyl phosphate + Sulfur-carrier protein + 2 H2O (R10247, EC 2.8.1.10). Catalysed by thiazole synthase: thiG (TAN611_0255).
5) 2-[(2R,5Z)-2-Carboxy-4-methylthiazol-5(2H)-ylidene]ethyl phosphate <=> 2-(2-Carboxy-4-methylthiazol-5-yl)ethyl phosphate. Reaction R09977.
6) New starting compound: Aminoimidazole ribotide <=> 4-Amino-2-methyl-5-(phosphooxymethyl)pyrimidine. Aminoimidazole ribotide + S-Adenosyl-L-methionine <=> 4-Amino-2-methyl-5-(phosphooxymethyl)pyrimidine + 5'-Deoxyadenosine + L-Methionine + Formate + CO (R03472, EC 4.1.99.17). Catalysed by phosphomethylpyrimidine synthase: thiC (TAN611_0259).
7) 4-Amino-2-methyl-5-(phosphooxymethyl)pyrimidine <=> 4-Amino-5-hydroxymethyl-2-methylpyrimidine diphosphate. ATP + 4-Amino-2-methyl-5-(phosphooxymethyl)pyrimidine <=> ADP + 4-Amino-5-hydroxymethyl-2-methylpyrimidine diphosphate (R04509, EC 2.7.4.7). Catalysed by hydroxymethylpyrimidine/phosphomethylpyrimidine kinase: thiD (TAN611_3532).
8) 4-Amino-5-hydroxymethyl-2-methylpyrimidine diphosphate + 2-(2-Carboxy-4-methylthiazol-5-yl)ethyl phosphate <=> Thiamin monophosphate. 4-Amino-5-hydroxymethyl-2-methylpyrimidine diphosphate + 2-(2-Carboxy-4-methylthiazol-5-yl)ethyl phosphate <=> Thiamin monophosphate + Diphosphate + CO2 (R10712, EC 2.5.1.3). Catalysed by thiamine-phosphate pyrophosphorylase: thiE (TAN611_0258).
9) Thiamin monophosphate <=> Thiamin diphosphate. ATP + Thiamin monophosphate <=> ADP + Thiamin diphosphate (R00617, EC 2.7.4.16). Catalysed by thiamine-monophosphate kinase: thiL (TAN611_1062).

Deoxyribonucleotide biosynthesis, ADP/GDP/CDP/UDP => dATP/dGTP/dCTP/dUTP (module M00053, complete in this genome):
1) ADP <=> dADP. dADP + Thioredoxin disulfide + H2O <=> Thioredoxin + ADP (R02017, EC 1.17.4.1). Catalysed by ribonucleoside-diphosphate reductase alpha chain: nrdA (TAN611_3264), nrdE (TAN611_3679); ribonucleoside-diphosphate reductase beta chain: nrdB (TAN611_3265), nrdF (TAN611_3680).
2) dADP <=> dATP. ATP + dADP <=> ADP + dATP (R01137, EC 2.7.4.6). Catalysed by nucleoside-diphosphate kinase: ndk (TAN611_3590).
3) New starting compound: GDP <=> dGDP. dGDP + Thioredoxin disulfide + H2O <=> GDP + Thioredoxin (R02019, EC 1.17.4.1). Catalysed by ribonucleoside-diphosphate reductase alpha chain: nrdA, nrdE; ribonucleoside-diphosphate reductase beta chain: nrdB, nrdF.
4) dGDP <=> dGTP. ATP + dGDP <=> ADP + dGTP (R01857, EC 2.7.4.6). Catalysed by nucleoside-diphosphate kinase: ndk.
